Lactobacillus parabuchneri strain FAM21838 (Tjmoutinho/Lactobacillus): Sphingolipid metabolism
Organism: Lentilactobacillus parabuchneri
3 reactions and 2 genes.
The model file names no subsystems; reactions are grouped by the subsystem or pathway that their identifiers have in BiGG, VMH, KEGG or MetaCyc, so a group may be only a fragment of its pathway.

1. beta-D-Galactosyl-1,4-beta-D-glucosylceramide galactohydrolase, EC 3.2.1.23
   H2O + LacCer ⇌ Galactose + Glucocerebroside  (cytosol)
   Genes: 152331_._18_._peg_._1455

2. beta-D-Galactosyl-1,4-beta-D-glucosylceramide galactohydrolase, EC 3.2.1.23
   H2O + LacCer ⇌ beta D-Galactose + Glucocerebroside  (cytosol)
   Genes: 152331_._18_._peg_._1455

3. Acylneuraminyl hydrolase, EC 3.2.1.18
   Neu5Ac + Cerebroside ⇌ H2O + GM4  (cytosol)
   Genes: 152331_._18_._peg_._896

Genes: 152331_._18_._peg_._1455, 152331_._18_._peg_._896